A KEGG organism pathway
Organism: Bifidobacterium animalis subsp. lactis Bl12 (Prokaryotes > Bacteria > Actinomycetota > Bifidobacterium)
Genes are placed on KEGG's reference pathway by orthology. The organism may not use every step.

[Reaction sequence 1 (genes listed for only part of it)]
1) Pantothenate => D-4'-Phosphopantothenate. ATP + Pantothenate <=> ADP + D-4'-Phosphopantothenate (R03018, EC 2.7.1.33). Catalysed by type III pantothenate kinase: BL12_02800.
2) D-4'-Phosphopantothenate => (R)-4'-Phosphopantothenoyl-L-cysteine. Reaction R04230 or R04231. No gene is listed for this step.
3) (R)-4'-Phosphopantothenoyl-L-cysteine => Pantetheine 4'-phosphate. Reaction R03269. No gene is listed for this step.
4) Pantetheine 4'-phosphate <=> Dephospho-CoA. ATP + Pantetheine 4'-phosphate <=> Diphosphate + Dephospho-CoA (R03035, EC 2.7.7.3). Catalysed by pantetheine-phosphate adenylyltransferase: coaD (BL12_01415).
5) Dephospho-CoA => CoA. ATP + Dephospho-CoA <=> ADP + CoA (R00130, EC 2.7.1.24). Catalysed by dephospho-CoA kinase: coaE (BL12_04925).

[Further reactions]
* 2-Dehydropantoate <=> (R)-Pantoate. (R)-Pantoate + NADP+ <=> 2-Dehydropantoate + NADPH + H+ (R02472, EC 1.1.1.169). Catalysed by 2-dehydropantoate 2-reductase: BL12_06390.
* L-Valine <=> 3-Methyl-2-oxobutanoic acid. L-Valine + 2-Oxoglutarate <=> 3-Methyl-2-oxobutanoic acid + L-Glutamate (R01214, EC 2.6.1.42). Catalysed by branched-chain amino acid aminotransferase: BL12_04485.
* CoA + Apo-[acyl-carrier protein] => Acyl-carrier protein + Adenosine 3',5'-bisphosphate. CoA + Apo-[acyl-carrier protein] <=> Adenosine 3',5'-bisphosphate + Acyl-carrier protein (R01625, EC 2.7.8.7). Catalysed by holo-[acyl-carrier protein] synthase: BL12_01600.
* Pyruvate => (S)-2-Acetolactate. (S)-2-Acetolactate + CO2 <=> 2 Pyruvate (R00226, EC 2.2.1.6). Catalysed by acetolactate synthase I/II/III large subunit: BL12_01390; acetolactate synthase I/III small subunit: ilvN (BL12_01385).
* (S)-2-Acetolactate => (R)-2,3-Dihydroxy-3-methylbutanoate. (R)-2,3-Dihydroxy-3-methylbutanoate + NADP+ <=> (S)-2-Acetolactate + NADPH + H+ (R04439, EC 1.1.1.86). Catalysed by ketol-acid reductoisomerase: ilvC (BL12_00745).
* (R)-2,3-Dihydroxy-3-methylbutanoate => 3-Methyl-2-oxobutanoic acid. (R)-2,3-Dihydroxy-3-methylbutanoate <=> 3-Methyl-2-oxobutanoic acid + H2O (R04441, EC 4.2.1.9). Catalysed by dihydroxy-acid dehydratase: ilvD (BL12_03150).
* Pantetheine => Pantetheine 4'-phosphate. ATP + Pantetheine <=> ADP + Pantetheine 4'-phosphate (R02971, EC 2.7.1.33). Catalysed by type III pantothenate kinase: BL12_02800.
* N-((R)-Pantothenoyl)-L-cysteine => (R)-4'-Phosphopantothenoyl-L-cysteine. ATP + N-((R)-Pantothenoyl)-L-cysteine <=> ADP + (R)-4'-Phosphopantothenoyl-L-cysteine (R04391, EC 2.7.1.33). Catalysed by type III pantothenate kinase: BL12_02800.

Name of this pathway: Pantothenate and CoA biosynthesis - Bifidobacterium animalis subsp. lactis Bl12
KEGG pathway bani00770
Class: Metabolism > Metabolism of cofactors and vitamins

[Modules complete in this genome]
* Valine/isoleucine biosynthesis, pyruvate => valine / 2-oxobutanoate => isoleucine (M00019)
